One subsystem of SRR9206269.asm1 (Gibbons-Lab/2021_microbiome_course_data), a genome-scale metabolic model of an organism or community that the file does not name: 19 reactions and 5 genes.
The model file names no subsystems; reactions are grouped by the subsystem or pathway that their identifiers have in BiGG, VMH, KEGG or MetaCyc, so a group may be only a fragment of its pathway.

1. DATP:uridine 5'-phosphotransferase, EC 2.7.1.48
   DATP + Uridine => DADP + H+ + UMP  (cytosol)
   Genes: k141_42_264
   KEGG R01549; MetaNetX MNXR97177

2. DCMP deaminase, EC 3.5.4.12
   DCMP + H2O + H+ => DUMP + Ammonium  (cytosol)
   Genes: k141_73_117
   Rhea 22924, 22925; KEGG R01663; MetaNetX MNXR97185

3. DCTP:uridine 5'-phosphotransferase, EC 2.7.1.48
   DCTP + Uridine => DCDP + H+ + UMP  (cytosol)
   Genes: k141_42_264
   KEGG R02327; MetaNetX MNXR97206

4. DGTP:uridine 5'-phosphotransferase, EC 2.7.1.48
   DGTP + Uridine => DGDP + H+ + UMP  (cytosol)
   Genes: k141_42_264
   KEGG R01880; MetaNetX MNXR97351

5. Dihydropyrimidinase, EC 3.5.2.2
   5,6-dihydrouracil + H2O => N-Carbamoyl-beta-alanine + H+  (cytosol)
   Genes: k141_70_12
   Rhea 16121, 16122; KEGG R02269; MetaNetX MNXR97432

6. Beta-ureidopropionase, EC 3.5.1.6
   N-Carbamoyl-beta-alanine + H2O + 2 H+ => Beta-Alanine + CO2 + Ammonium  (cytosol)
   Rhea 11184, 11185; KEGG R00905; MetaNetX MNXR96347

7. DTTP:uridine 5'-phosphotransferase, EC 2.7.1.48
   DTTP + Uridine => DTDP + H+ + UMP  (cytosol)
   Genes: k141_42_264
   KEGG R02097; MetaNetX MNXR97811

8. DUTP:uridine 5'-phosphotransferase, EC 2.7.1.48
   DUTP + Uridine => DUDP + H+ + UMP  (cytosol)
   Genes: k141_42_264
   KEGG R02332; MetaNetX MNXR97823

9. DUTP:cytidine 5'-phosphotransferase, EC 2.7.1.48
   Cytidine + DUTP <=> CMP + DUDP + H+  (cytosol)
   Genes: k141_42_264
   KEGG R02372; MetaNetX MNXR97821

10. Pyrimidine-nucleoside phosphorylase (cytosine), EC 2.4.2.2
   Cytosine + Alpha-D-Ribose 1-phosphate <=> Cytidine + Phosphate  (cytosol)
   KEGG R02296; MetaNetX MNXR103376

11. DATP:cytidine 5'-phosphotransferase, EC 2.7.1.48
   Cytidine + DATP => CMP + DADP + H+  (cytosol)
   Genes: k141_42_264
   KEGG R01548; MetaNetX MNXR97172

12. DCTP:cytidine 5'-phosphotransferase, EC 2.7.1.48
   Cytidine + DCTP => CMP + DCDP + H+  (cytosol)
   Genes: k141_42_264
   KEGG R02371; MetaNetX MNXR97200

13. DGTP:cytidine 5'-phosphotransferase, EC 2.7.1.48
   Cytidine + DGTP => CMP + DGDP + H+  (cytosol)
   Genes: k141_42_264
   KEGG R02091; MetaNetX MNXR97326

14. DTTP:cytidine 5'-phosphotransferase, EC 2.7.1.48
   Cytidine + DTTP => CMP + DTDP + H+  (cytosol)
   Genes: k141_42_264
   KEGG R02096; MetaNetX MNXR97808

15. ITP:cytidine 5'-phosphotransferase, EC 2.7.1.48
   Cytidine + ITP => CMP + H+ + IDP  (cytosol)
   Genes: k141_42_264 or k141_58_32
   KEGG R00962; MetaNetX MNXR100885

16. Pyruvate kinase(5), EC 2.7.1.40
   H+ + IDP + Phosphoenolpyruvate => ITP + Pyruvate  (cytosol)
   Genes: k141_7_57
   KEGG R00724; MetaNetX MNXR103374

17. Uridine kinase (ITP:Uridine), EC 2.7.1.48
   ITP + Uridine => H+ + IDP + UMP  (cytosol)
   Genes: k141_42_264 or k141_58_32
   KEGG R00970; MetaNetX MNXR105164

18. UTP:cytidine 5'-phosphotransferase, EC 2.7.1.48
   Cytidine + UTP => CMP + H+ + UDP  (cytosol)
   Genes: k141_42_264
   KEGG R00516; MetaNetX MNXR105173

19. UTP:uridine 5'-phosphotransferase, EC 2.7.1.48
   Uridine + UTP => H+ + UDP + UMP  (cytosol)
   Genes: k141_42_264
   KEGG R00967; MetaNetX MNXR105177

Genes: k141_42_264, k141_73_117, k141_70_12, k141_58_32, k141_7_57

Subsystem: Pyrimidine metabolism